A KEGG organism pathway
Organism: Chromobacterium phragmitis IIBBL 112-1 (Prokaryotes > Bacteria > Betaproteobacteria > Chromobacterium)
The steps and any description are KEGG's general ones. This genome's genes are matched to them by orthology.

## Reactions
- Chorismate <=> Isochorismate (R01717, EC 5.4.4.2). Catalysed by isochorismate synthase: DK842_14985.
- Isochorismate => (2S,3S)-2,3-Dihydro-2,3-dihydroxybenzoate. Isochorismate + H2O <=> (2S,3S)-2,3-Dihydro-2,3-dihydroxybenzoate + Pyruvate (R03037, EC 3.3.2.1). Catalysed by bifunctional isochorismate lyase / aryl carrier protein: DK842_14975.
- (2S,3S)-2,3-Dihydro-2,3-dihydroxybenzoate => 2,3-Dihydroxybenzoate. (2S,3S)-2,3-Dihydro-2,3-dihydroxybenzoate + NAD+ <=> 2,3-Dihydroxybenzoate + NADH + H+ (R01505, EC 1.3.1.28). Catalysed by 2,3-dihydro-2,3-dihydroxybenzoate dehydrogenase: DK842_14970.
- 2,3-Dihydroxybenzoate => Enterochelin. 6 ATP + 3 2,3-Dihydroxybenzoate + 3 L-Serine <=> Enterochelin + 6 AMP + 6 Diphosphate (R07644, EC 6.3.2.14). Catalysed by bifunctional isochorismate lyase / aryl carrier protein: DK842_14975; enterobactin synthetase component D / holo-[acyl-carrier protein] synthase: DK842_20220; 2,3-dihydroxybenzoate---[aryl-carrier protein] ligase: DK842_14980.
- Isochorismate => Salicylate. Isochorismate <=> Salicylate + Pyruvate (R06602, EC 4.2.99.21). Catalysed by isochorismate pyruvate lyase: DK842_03650.

Name of this pathway: Biosynthesis of siderophore group nonribosomal peptides - Chromobacterium phragmitis IIBBL 112-1
KEGG pathway chri01053
Class: Metabolism > Metabolism of terpenoids and polyketides
